Beta-alanine metabolism in Escherichia coli EC4013
Subsystem of AGORA2 Escherichia coli EC4013, a genome-scale metabolic model of Escherichia coli EC4013, version 2.01. It holds 8 reactions and 18 genes.

1. Aminobutyraldehyde Dehydrogenase, EC 1.2.1.-, 1.2.1.19, 1.2.1.3
   4-Aminobutanal + H2O + NAD+ → 4-Aminobutanoate + 2 H+ + NADH  (cytosol)
   Genes: (WP_001301920.1 or WP_000115947.1 or WP_001075666.1 or WP_000048659.1 or WP_000153502.1) or ECEC4013_RS14660 or (ECEC4013_RS04350 or WP_000799956.1) or ECEC4013_RS14770

2. 4-Aminobutyraldehyde:nad[c]+ oxidoreductase, EC 1.2.1.3
   4-Aminobutanal + H2O + NADP+ ⇌ 4-Aminobutanoate + 2 H+ + NADPH  (cytosol)
   Genes: WP_000153502.1 or WP_000048659.1 or WP_000115947.1 or WP_001075666.1 or WP_001301920.1

3. Aspartate 1-Decarboxylase, EC 4.1.1.11, 4.1.1.15
   L-aspartate + H+ → beta-alanine + CO2  (cytosol)
   Genes: 1005529.3.418.peg

4. beta-Alanyl-N(pai)-methyl-L-histidine hydrolase
   Anserine + H2O ⇌ 3-Methylhistidine + beta-alanine  (cytosol)
   Genes: WP_000444585.1

5. N-(D-1-carboxyethyl)-beta-alanine:NAD+ oxidoreductase(beta-alanine-forming)
   beta-Alanopine + H2O + NAD+ ⇌ beta-alanine + H+ + NADH + Pyruvate  (cytosol)
   Genes: ECEC4013_RS23285 or WP_000624372.1

6. N-Acetyl-beta-alanine amidohydrolase
   H2O + N-Acetyl-beta-alanine ⇌ Acetate + beta-alanine  (cytosol)
   Genes: ECEC4013_RS20210 or WP_000271153.1 or WP_001301829.1

7. beta-Alanyl-CoA cmmonia-lyase
   beta-Alanyl-CoA ⇌ H+ + Ammonium + acryloyl-CoA(4-)  (cytosol)
   Genes: WP_001230094.1 or ECEC4013_RS01295

8. Beta-Aminopropion Aldehyde:NAD+ Oxidoreductase
   beta-Aminopropion aldehyde + H2O + NAD+ → beta-alanine + 2 H+ + NADH  (cytosol)
   Genes: (WP_000153502.1 or WP_000048659.1 or WP_001075666.1 or WP_000115947.1 or WP_001301920.1) or ECEC4013_RS14770